# Teichoic acid biosynthesis - Pseudarthrobacter sp. Fe7
KEGG pathway psfe00552
Organism: Pseudarthrobacter sp. Fe7 (Prokaryotes > Bacteria > Actinomycetota > Pseudarthrobacter)
Projected from a reference pathway through KEGG orthologs, so not all of it need apply to this organism.
Only part of this genome's gene assignments is listed here.
Class: Metabolism > Glycan biosynthesis and metabolism

Reactions:
* di-trans,poly-cis-Undecaprenyl diphosphate => di-trans,poly-cis-Undecaprenyl phosphate. di-trans,poly-cis-Undecaprenyl diphosphate + H2O <=> di-trans,poly-cis-Undecaprenyl phosphate + Orthophosphate (R05627, EC 3.6.1.27). Catalysed by undecaprenyl-diphosphatase: NG819_13525.
